Pathway: Caprolactam degradation - Mycobacterium sp. JLS
KEGG pathway mjl00930
Organism: Mycobacterium sp. JLS (Prokaryotes > Bacteria > Actinomycetota > Mycobacterium)
Derived from the reference map by orthology, which does not show that the pathway is active here.
Class: Metabolism > Xenobiotics biodegradation and metabolism

## Reactions
* Cyclohexanone => epsilon-Caprolactone. Cyclohexanone + Oxygen + NADPH + H+ <=> epsilon-Caprolactone + NADP+ + H2O (R02231, EC 1.14.13.22). Catalysed by cyclohexanone monooxygenase: Mjls_2007, Mjls_4786.
* epsilon-Caprolactone => 6-Hydroxyhexanoic acid. epsilon-Caprolactone + H2O <=> 6-Hydroxyhexanoic acid (R03751, EC 3.1.1.83). Catalysed by epsilon-lactone hydrolase: Mjls_3202.
* Adipyl-CoA => 5-Carboxy-2-pentenoyl-CoA. Adipyl-CoA + FAD <=> 5-Carboxy-2-pentenoyl-CoA + FADH2 (R06943, EC 1.3.99.-). Catalysed by acyl-CoA dehydrogenase: Mjls_1737.
* 5-Carboxy-2-pentenoyl-CoA => (3S)-3-Hydroxyadipyl-CoA. 5-Carboxy-2-pentenoyl-CoA + H2O <=> (3S)-3-Hydroxyadipyl-CoA (R06942, EC 4.2.1.17). Catalysed by enoyl-CoA hydratase: Mjls_4387, Mjls_3628, Mjls_2482, Mjls_1839; 3-hydroxyacyl-CoA dehydrogenase / enoyl-CoA hydratase / 3-hydroxybutyryl-CoA epimerase: Mjls_4875.
* (3S)-3-Hydroxyadipyl-CoA => 3-Oxoadipyl-CoA. (3S)-3-Hydroxyadipyl-CoA + NAD+ <=> 3-Oxoadipyl-CoA + NADH + H+ (R06941, EC 1.1.1.35). Catalysed by 3-hydroxyacyl-CoA dehydrogenase / enoyl-CoA hydratase / 3-hydroxybutyryl-CoA epimerase: Mjls_4875.
* Cyclohexane => Cyclohexanol. Cyclohexane + Oxygen + NADH + H+ <=> Cyclohexanol + NAD+ + H2O (R06945, EC 1.14.15.3). Catalysed by alkane 1-monooxygenase: Mjls_1369.
